MetaCyc:pyrimidine salvage pathway in an organism or community that the file does not name
Subsystem of Model Exported from COBRA Toolbox (emilpaulitz/PCM), a genome-scale metabolic model of an organism or community that the file does not name. It holds 4 reactions and 3 genes.

1. GTP:uridine 5'-phosphotransferase (R00968_EXP_1), EC 2.7.1.48
   Uridine + Guanosine triphosphate + 4.70573 prot_Q9LK34 → H+, proton + Uridine 5-phosphate + Guanosine diphosphate  (chloroplast)
   Genes: At3g27190
   Rhea 27650, 27651; KEGG R00968; MetaNetX MNXR188988
   Note: Imported from aragem model, gpr from Uniprot

2. UMP:diphosphate phospho-alpha-D-ribosyltransferase (R00966), EC 2.4.2.9
   Diphosphate, Pyrophosphate + Uridine 5-phosphate + 1.46607 prot_Q9M336 → 5-Phosphoribosyl 1-pyrophosphate + Uracil  (chloroplast)
   Genes: At3g53900
   Rhea 13017, 13018; KEGG R00966; MetaNetX MNXR198519

3. UMP:diphosphate phospho-alpha-D-ribosyltransferase (reversible) (R00966_REV), EC 2.4.2.9
   5-Phosphoribosyl 1-pyrophosphate + Uracil + 1.46607 prot_Q9M336 → Diphosphate, Pyrophosphate + Uridine 5-phosphate  (chloroplast)
   Genes: At3g53900
   Rhea 13017, 13018; KEGG R00966; MetaNetX MNXR198519

4. GTP:uridine 5'-phosphotransferase (R00968_EXP_2), EC 2.7.1.48
   Uridine + Guanosine triphosphate + 4.72483 prot_Q9FKS0 → H+, proton + Uridine 5-phosphate + Guanosine diphosphate  (chloroplast)
   Genes: At5g40870
   Rhea 27650, 27651; KEGG R00968; MetaNetX MNXR188988
   Note: Imported from aragem model, gpr from Uniprot